One subsystem of Smeli (uditakankananonononono/mega27-02-virtual-cell), a genome-scale metabolic model of Sinorhizobium meliloti 1021: 8 reactions and 5 genes.
The model file names no subsystems; reactions are grouped by the subsystem or pathway that their identifiers have in BiGG, VMH, KEGG or MetaCyc, so a group may be only a fragment of its pathway.

- Acetate + ATP → Acetyl adenylate + Diphosphate in the cytosol. Acetate CoA ligase AMP-forming, encoded by SMc00741.
- Acetyl adenylate + CoA ⇌ Acetyl-CoA + AMP in the cytosol. Acetyl adenylate CoA ligase AMP-forming, encoded by SMc00741.
- N-Acetyl-D-mannosamine + ATP → N-Acetyl-D-mannosamine 6-phosphate + ADP + H+ in the cytosol. N-acetyl-D-mannosamine kinase, encoded by SMc02752.
- Catechol + O2 → 2-Hydroxymuconate semialdehyde in the cytosol. Catechol oxygen 2 3-oxidoreductasedecyclizing, encoded by SMc00115.
- D-Glucose ⇌ Beta-D-Glucose in the cytosol. Alpha-D-Glucose 1-epimerase, no gene assigned.
- ATP + Beta-D-Glucose → ADP + Beta D glucose 6 phosphate + H+ in the cytosol. ATP D-glucose 6-phosphotransferase, encoded by SM_b20465.
- Alpha D-glucose ⇌ D-Glucose in the cytosol. Aldose 1-epimerase (EC 5.1.3.3), encoded by SMc03798. MetaNetX MNXR137960.
- ATP + D-Glucose → ADP + D-Glucose 6-phosphate + H+ in the cytosol. Hexokinase (D-glucose:ATP), encoded by SM_b20465.

Genes: SMc00741, SMc02752, SMc00115, SM_b20465, SMc03798

Subsystem: Carbohydrate Metabolism